phytyl diphosphate biosynthesis in Nocardia terpenica
Subsystem of 455432.5 (emmamglass/ProbioticsAndWomensHealth), a genome-scale metabolic model of Nocardia terpenica. It holds 3 reactions and 1 gene.
The model file names no subsystems; reactions are grouped by the subsystem or pathway that their identifiers have in BiGG, VMH, KEGG or MetaCyc, so a group may be only a fragment of its pathway.
Gene identifiers with a prefix, such as hha:Hhal_1602, appear to be sequence matches in KEGG and can belong to other species.

1. RXN-7658 (rxn24354_c), EC 1.3.1.-
   NADPH + H+ + Geranylgeranyl diphosphate <=> Dihydrogeranylgeranyl diphosphate + NADP  (cytosol)
   Genes: hha:Hhal_1602

2. RXN-7659 (rxn24355_c), EC 1.3.1.-
   NADPH + H+ + Dihydrogeranylgeranyl diphosphate <=> NADP + Tetrahydrogeranylgeranyl diphosphate  (cytosol)
   Genes: hha:Hhal_1602

3. RXN-7660 (rxn24356_c), EC 1.3.1.-
   Tetrahydrogeranylgeranyl diphosphate + NADPH + H+ <=> NADP + Phytyl diphosphate  (cytosol)
   Genes: hha:Hhal_1602